Tryptophan metabolism in Anaerococcus lactolyticus S7-1-13
Subsystem of 1284686.3 (emmamglass/ProbioticsAndWomensHealth), a genome-scale metabolic model of Anaerococcus lactolyticus S7-1-13. It holds 9 reactions and 4 genes.
The model file names no subsystems; reactions are grouped by the subsystem or pathway that their identifiers have in BiGG, VMH, KEGG or MetaCyc, so a group may be only a fragment of its pathway.
The model names genes by KEGG entries, such as lagg:B0E33_10030. These are probably homologs, not this organism's own genes.

- Indole-3-acetamide + H2O -> Indoleacetate + NH3 in the cytosol. Indole Acetamide Hydrolase (EC 3.5.1.4), encoded by lagg:B0E33_10030.
- Indoleacetaldehyde + H2O + NAD <-> NADH + 2 H+ + Indoleacetate in the cytosol. Indole-3-acetaldehyde:NAD+ oxidoreductase (EC 1.2.1.3), encoded by apr:Apre_0503.
- Acetyl-CoA + Serotonin -> N-Acetylserotonin + CoA + H+ in the cytosol. Acetyl-CoA:aralkylamine N-acetyltransferase (EC 2.3.1.87), encoded by dto:TOL2_C19160.
- 5-Hydroxy-N-formylkynurenine + H2O <-> 5-Hydroxykynurenine + Formate + H+ in the cytosol. Aryl-formylamine amidohydrolase (EC 3.5.1.9), encoded by emv:HQR01_01155.
- N-Formylkynurenine + H2O <-> L-Kynurenine + Formate + H+ in the cytosol. Arylformamidase (EC 3.5.1.9), encoded by emv:HQR01_01155.
- Formylanthranilate + H2O <-> Anthranilate + Formate + H+ in the cytosol. N-Formylanthranilate amidohydrolase (EC 3.5.1.9), encoded by emv:HQR01_01155.
- L-Kynurenine + H2O -> L-Alanine + H+ + Anthranilate in the cytosol. L-Kynurenine hydrolase (EC 3.7.1.3), no gene assigned.
- 5-Hydroxyindoleacetaldehyde + H2O + NAD <-> 5-Hydroxyindoleacetate + NADH + 2 H+ in the cytosol. 5-Hydroxyindoleacetaldehyde:NAD+ oxidoreductase (EC 1.2.1.3), encoded by apr:Apre_0503.
- O2 + L-Tryptophan -> N-Formylkynurenine in the cytosol. L-tryptophan:oxygen 2,3-oxidoreductase (decyclizing) (EC 1.13.11.11, 1.13.11.52), no gene assigned.

Genes: lagg:B0E33_10030, dto:TOL2_C19160, emv:HQR01_01155, apr:Apre_0503